A KEGG organism pathway
Organism: Bacillus subtilis PY79 (Prokaryotes > Bacteria > Bacilli > Bacillus)
Genes are placed on KEGG's reference pathway by orthology. The organism may not use every step.
Only part of this genome's gene assignments is listed here.

## Reactions
- UDP-N-acetyl-alpha-D-glucosamine => UDP-N-acetyl-3-(1-carboxyvinyl)-D-glucosamine. Phosphoenolpyruvate + UDP-N-acetyl-alpha-D-glucosamine <=> UDP-N-acetyl-3-(1-carboxyvinyl)-D-glucosamine + Orthophosphate (R00660, EC 2.5.1.7). Catalysed by UDP-N-acetylglucosamine 1-carboxyvinyltransferase: U712_18505, U712_18690.
- UDP-N-acetyl-3-(1-carboxyvinyl)-D-glucosamine => UDP-N-acetylmuramate. UDP-N-acetylmuramate + NAD+ <=> UDP-N-acetyl-3-(1-carboxyvinyl)-D-glucosamine + NADH + H+ (R03191, EC 1.3.1.98). Catalysed by UDP-N-acetylmuramate dehydrogenase: U712_08025.
- UDP-N-acetylmuramate => UDP-N-acetylmuramoyl-L-alanine. ATP + UDP-N-acetylmuramate + L-Alanine <=> ADP + Orthophosphate + UDP-N-acetylmuramoyl-L-alanine (R03193, EC 6.3.2.8). Catalysed by UDP-N-acetylmuramate--alanine ligase: U712_14795.
- UDP-N-acetylmuramoyl-L-alanine => UDP-N-acetylmuramoyl-L-alanyl-D-glutamate. ATP + UDP-N-acetylmuramoyl-L-alanine + D-Glutamate <=> ADP + Orthophosphate + UDP-N-acetylmuramoyl-L-alanyl-D-glutamate (R02783, EC 6.3.2.9). Catalysed by UDP-N-acetylmuramoylalanine--D-glutamate ligase: U712_08010.
- UDP-N-acetylmuramoyl-L-alanyl-gamma-D-glutamyl-L-lysine + D-Alanyl-D-alanine => UDPMurNAc(oyl-L-Ala-D-gamma-Glu-L-Lys-D-Ala-D-Ala). ATP + UDP-N-acetylmuramoyl-L-alanyl-gamma-D-glutamyl-L-lysine + D-Alanyl-D-alanine <=> ADP + Orthophosphate + UDPMurNAc(oyl-L-Ala-D-gamma-Glu-L-Lys-D-Ala-D-Ala) (R04573, EC 6.3.2.10). Catalysed by UDP-N-acetylmuramoyl-tripeptide--D-alanyl-D-alanine ligase: U712_02325.
- UDPMurNAc(oyl-L-Ala-D-gamma-Glu-L-Lys-D-Ala-D-Ala) + di-trans,poly-cis-Undecaprenyl phosphate => MurAc(oyl-L-Ala-D-gamma-Glu-L-Lys-D-Ala-D-Ala)-diphospho-undecaprenol. UDPMurNAc(oyl-L-Ala-D-gamma-Glu-L-Lys-D-Ala-D-Ala) + di-trans,poly-cis-Undecaprenyl phosphate <=> UMP + MurAc(oyl-L-Ala-D-gamma-Glu-L-Lys-D-Ala-D-Ala)-diphospho-undecaprenol (R05629, EC 2.7.8.13). Catalysed by phospho-N-acetylmuramoyl-pentapeptide-transferase: U712_08005.
- MurAc(oyl-L-Ala-D-gamma-Glu-L-Lys-D-Ala-D-Ala)-diphospho-undecaprenol => Undecaprenyl-diphospho-N-acetylmuramoyl-(N-acetylglucosamine)-L-alanyl-gamma-D-glutamyl-L-lysyl-D-alanyl-D-alanine. MurAc(oyl-L-Ala-D-gamma-Glu-L-Lys-D-Ala-D-Ala)-diphospho-undecaprenol + UDP-N-acetyl-alpha-D-glucosamine <=> Undecaprenyl-diphospho-N-acetylmuramoyl-(N-acetylglucosamine)-L-alanyl-gamma-D-glutamyl-L-lysyl-D-alanyl-D-alanine + UDP (R05662, EC 2.4.1.227). Catalysed by UDP-N-acetylglucosamine--N-acetylmuramyl-(pentapeptide) pyrophosphoryl-undecaprenol N-acetylglucosamine transferase: U712_08020.
- UDP-N-acetylmuramoyl-L-alanyl-D-glutamate => UDP-N-acetylmuramoyl-L-alanyl-gamma-D-glutamyl-meso-2,6-diaminopimelate. ATP + UDP-N-acetylmuramoyl-L-alanyl-D-glutamate + meso-2,6-Diaminoheptanedioate <=> ADP + Orthophosphate + UDP-N-acetylmuramoyl-L-alanyl-gamma-D-glutamyl-meso-2,6-diaminopimelate (R02788, EC 6.3.2.13). Catalysed by UDP-N-acetylmuramoyl-L-alanyl-D-glutamate--2,6-diaminopimelate ligase: U712_08000.
- UDP-N-acetylmuramoyl-L-alanyl-gamma-D-glutamyl-meso-2,6-diaminopimelate + D-Alanyl-D-alanine => UDP-N-acetylmuramoyl-L-alanyl-D-glutamyl-6-carboxy-L-lysyl-D-alanyl-D-alanine. ATP + UDP-N-acetylmuramoyl-L-alanyl-gamma-D-glutamyl-meso-2,6-diaminopimelate + D-Alanyl-D-alanine <=> ADP + Orthophosphate + UDP-N-acetylmuramoyl-L-alanyl-D-glutamyl-6-carboxy-L-lysyl-D-alanyl-D-alanine (R04617, EC 6.3.2.10). Catalysed by UDP-N-acetylmuramoyl-tripeptide--D-alanyl-D-alanine ligase: U712_02325.
- UDP-N-acetylmuramoyl-L-alanyl-D-glutamyl-6-carboxy-L-lysyl-D-alanyl-D-alanine + di-trans,poly-cis-Undecaprenyl phosphate => Undecaprenyl-diphospho-N-acetylmuramoyl-L-alanyl-D-glutamyl-meso-2,6-diaminopimeloyl-D-alanyl-D-alanine. UDP-N-acetylmuramoyl-L-alanyl-D-glutamyl-6-carboxy-L-lysyl-D-alanyl-D-alanine + di-trans,poly-cis-Undecaprenyl phosphate <=> UMP + Undecaprenyl-diphospho-N-acetylmuramoyl-L-alanyl-D-glutamyl-meso-2,6-diaminopimeloyl-D-alanyl-D-alanine (R05630, EC 2.7.8.13). Catalysed by phospho-N-acetylmuramoyl-pentapeptide-transferase: U712_08005.
- Undecaprenyl-diphospho-N-acetylmuramoyl-L-alanyl-D-glutamyl-meso-2,6-diaminopimeloyl-D-alanyl-D-alanine => Undecaprenyl-diphospho-N-acetylmuramoyl-(N-acetylglucosamine)-L-alanyl-D-glutamyl-meso-2,6-diaminopimeloyl-D-alanyl-D-alanine. Undecaprenyl-diphospho-N-acetylmuramoyl-L-alanyl-D-glutamyl-meso-2,6-diaminopimeloyl-D-alanyl-D-alanine + UDP-N-acetyl-alpha-D-glucosamine <=> Undecaprenyl-diphospho-N-acetylmuramoyl-(N-acetylglucosamine)-L-alanyl-D-glutamyl-meso-2,6-diaminopimeloyl-D-alanyl-D-alanine + UDP (R05032, EC 2.4.1.227). Catalysed by UDP-N-acetylglucosamine--N-acetylmuramyl-(pentapeptide) pyrophosphoryl-undecaprenol N-acetylglucosamine transferase: U712_08020.
- UDP-N-acetyl-3-(1-carboxyvinyl)-D-glucosamine => UDP-N-acetylmuramate. UDP-N-acetylmuramate + NADP+ <=> UDP-N-acetyl-3-(1-carboxyvinyl)-D-glucosamine + NADPH + H+ (R03192, EC 1.3.1.98). Catalysed by UDP-N-acetylmuramate dehydrogenase: U712_08025.
- D-Alanine <=> D-Alanyl-D-alanine. ATP + 2 D-Alanine <=> ADP + Orthophosphate + D-Alanyl-D-alanine (R01150, EC 6.3.2.4). Catalysed by D-alanine-D-alanine ligase: U712_02320.
- di-trans,poly-cis-Undecaprenol => di-trans,poly-cis-Undecaprenyl phosphate. ATP + di-trans,poly-cis-Undecaprenol <=> ADP + di-trans,poly-cis-Undecaprenyl phosphate (R05626, EC 2.7.1.66). Catalysed by undecaprenol kinase: U712_12380.
- trans,trans-Farnesyl diphosphate => di-trans,poly-cis-Undecaprenyl diphosphate. trans,trans-Farnesyl diphosphate + 8 Isopentenyl diphosphate <=> di-trans,poly-cis-Undecaprenyl diphosphate + 8 Diphosphate (R06447, EC 2.5.1.31). Catalysed by undecaprenyl diphosphate synthase: U712_08680.
- di-trans,poly-cis-Undecaprenyl diphosphate => di-trans,poly-cis-Undecaprenyl phosphate. di-trans,poly-cis-Undecaprenyl diphosphate + H2O <=> di-trans,poly-cis-Undecaprenyl phosphate + Orthophosphate (R05627, EC 3.6.1.27). Catalysed by undecaprenyl-diphosphatase: U712_15480; undecaprenyl-diphosphatase: U712_18355.

## Other genes on the map
- U712_07820: putative membrane protein ylaO [K03588; EC 2.4.99.28]
- U712_08015: Stage V sporulation protein E [K03588; EC 2.4.99.28]
- U712_10805: Penicillin-binding protein 1A/1B [K05366; EC 2.4.99.28, 3.4.16.4]
- U712_19230: putative membrane protein ywcF [K05837; EC 2.4.99.28]
- U712_00055: D-alanyl-D-alanine carboxypeptidase dacA [K07258; EC 3.4.16.4]
- U712_11265: D-alanyl-D-alanine carboxypeptidase dacB [K07258; EC 3.4.16.4]
- U712_11415: D-alanyl-D-alanine carboxypeptidase dacF [K07258; EC 3.4.16.4]
- U712_09660: D-alanyl-D-alanine carboxypeptidase dacC [K07259; EC 3.4.16.4, 3.4.21.-]
- U712_10345: Putative carboxypeptidase yodJ [K07260; EC 3.4.17.14]
- U712_05150: Penicillin-binding protein 1F [K12555; EC 2.4.99.28, 3.4.16.4]
- U712_15685: Penicillin-binding protein 4 [K18770; EC 2.4.99.28, 3.4.16.4]
- U712_18900: Penicillin-binding protein 2D [K21464; EC 2.4.99.28, 3.4.16.4]
- U712_00855: UPF0214 protein ybbE [K21469; EC 3.4.16.4]

The pathway described above: Peptidoglycan biosynthesis - Bacillus subtilis PY79
KEGG pathway bsp00550
Class: Metabolism > Glycan biosynthesis and metabolism
